A KEGG organism pathway
Organism: Legionella pneumophila 2300/99 Alcoy (serogroup 1) (Prokaryotes > Bacteria > other Gammaproteobacteria > Legionella)
Genes are placed on KEGG's reference pathway by orthology. The organism may not use every step.

Reactions
D-Ornithine <=> 5-Amino-2-oxopentanoic acid. D-Ornithine + 2-Oxo acid <=> 5-Amino-2-oxopentanoic acid + D-Amino acid (R02459, EC 2.6.1.21). Catalysed by D-alanine transaminase: lpa_02202.
D-Arginine <=> 5-Guanidino-2-oxopentanoate. D-Arginine + 2-Oxo acid <=> 5-Guanidino-2-oxopentanoate + D-Amino acid (R02924, EC 2.6.1.21). Catalysed by D-alanine transaminase: lpa_02202.
L-Alanine <=> D-Alanine (R00401, EC 5.1.1.1). Catalysed by alanine racemase: alr (lpa_01141).
D-Alanine <=> Pyruvate. D-Alanine + 2-Oxoglutarate <=> Pyruvate + D-Glutamate (R01148, EC 2.6.1.21). Catalysed by D-alanine transaminase: lpa_02202.
D-Alanine => D-Alanyl-D-alanine. ATP + 2 D-Alanine <=> ADP + Orthophosphate + D-Alanyl-D-alanine (R01150, EC 6.3.2.4). Catalysed by D-alanine-D-alanine ligase: ddlA (lpa_03822).
D-Alanine <=> Pyruvate. D-Amino acid + Pyruvate <=> 2-Oxo acid + D-Alanine (R01344, EC 2.6.1.21). Catalysed by D-alanine transaminase: lpa_02202.
D-Glutamine => D-Glutamate. D-Glutamine + H2O <=> D-Glutamate + Ammonia (R01579, EC 3.5.1.2). Catalysed by glutaminase: lpa_00431; phosphoribosylformylglycinamidine synthase subunit PurQ / glutaminase: purL (lpa_02421).
D-Glutamate => UDP-N-acetylmuramoyl-L-alanyl-D-glutamate. ATP + UDP-N-acetylmuramoyl-L-alanine + D-Glutamate <=> ADP + Orthophosphate + UDP-N-acetylmuramoyl-L-alanyl-D-glutamate (R02783, EC 6.3.2.9). Catalysed by UDP-N-acetylmuramoylalanine--D-glutamate ligase: murD (lpa_03827).
N-Acetyl-D-glutamate <=> N-Acetyl-L-glutamate (R13097, EC 5.1.1.25). Catalysed by L-Ala-D/L-Glu epimerase / N-acetyl-D-glutamate racemase: lpa_02845.
L-Glutamate <=> D-Glutamate (R00260, EC 5.1.1.3). Catalysed by glutamate racemase: murI (lpa_03311).
D-Phenylalanine <=> Phenylpyruvate. D-Phenylalanine + 2-Oxoglutarate <=> Phenylpyruvate + D-Glutamate (R01582, EC 2.6.1.21). Catalysed by D-alanine transaminase: lpa_02202.
LL-2,6-Diaminoheptanedioate <=> meso-2,6-Diaminoheptanedioate (R02735, EC 5.1.1.7). Catalysed by diaminopimelate epimerase: dapF (lpa_00581).
meso-2,6-Diaminoheptanedioate => L-Lysine. meso-2,6-Diaminoheptanedioate <=> L-Lysine + CO2 (R00451, EC 4.1.1.20). Catalysed by bifunctional diaminopimelate decarboxylase / aspartate kinase: lysC (lpa_02617).
D-Lysine => 6-Amino-2-oxohexanoate. D-Lysine + 2-Oxo acid <=> 6-Amino-2-oxohexanoate + D-Amino acid (R02851, EC 2.6.1.21). Catalysed by D-alanine transaminase: lpa_02202.

The pathway described above: D-Amino acid metabolism - Legionella pneumophila 2300/99 Alcoy (serogroup 1)
KEGG pathway lpa00470
Class: Metabolism > Metabolism of other amino acids
